One subsystem of 1891207.3 (emmamglass/ProbioticsAndWomensHealth), a genome-scale metabolic model of Thaumasiovibrio subtropicus: 15 reactions and 20 genes.
The model file names no subsystems; reactions are grouped by the subsystem or pathway that their identifiers have in BiGG, VMH, KEGG or MetaCyc, so a group may be only a fragment of its pathway.
Gene identifiers with a prefix, such as vtu:IX91_00105, appear to be sequence matches in KEGG and can belong to other species.

reaction | equation | compartment | EC | gene rule | PMID
Acetolactate Synthase | 2 Pyruvate + H+ → CO2 + ALCTT | cytosol | 2.2.1.6 | vtu:IX91_00105 or vtu:IX91_00100 or ppr:PBPRA0425 or pgb:H744_2c3349 or rub:GBA63_11955 | -
2,3-Dihydroxy-3-Methylbutanoate:Nadp+ Oxidoreductase (Isomerizing) | ALCTT + NADPH + H+ ⇌ 2,3-Dihydroxy-isovalerate + NADP | cytosol | 1.1.1.86 | vna:PN96_13170 | -
2,3-Dihydroxy-3-methylbutanoate hydro-lyase | 2,3-Dihydroxy-isovalerate → H2O + 3-Methyl-2-oxobutanoate | cytosol | 4.2.1.9 | vow:A9237_08210 | -
3-CH3-2-OXOBUTANOATE-OH-CH3-XFER-RXN | H2O + 3-Methyl-2-oxobutanoate + 5-10-Methylenetetrahydrofolate ⇌ Tetrahydrofolate + 2-Dehydropantoate | cytosol | 2.1.2.11 | pgb:H744_2c0743 | -
(R)-Pantoate:NADP+ 2-oxidoreductase | Pantoate + NADP ⇌ 2-Dehydropantoate + NADPH + H+ | cytosol | 1.1.1.169 | sdz:Asd1617_00381 or pgb:H744_2c3018 | -
ATP:pantothenate 4'-phosphotransferase | Pantetheine + ATP ⇌ Phosphopantetheine + ADP + H+ | cytosol | 2.7.1.33, 2.7.1.34 | pgb:H744_2c0154 | -
Pantetheine-Phosphate Adenylyltransferase | Phosphopantetheine + ATP → Dephospho-CoA + PPi | cytosol | 2.7.7.3 | mgos:DIU38_013430 or vsp:VS_0195 | -
Dephospho-Coa Kinase | ATP + Dephospho-CoA → ADP + CoA + H+ | cytosol | 2.7.1.24 | pgb:H744_2c0713 or apag:EIA51_08545 | -
Dephospho-CoA nucleotidohydrolase | H2O + Dephospho-CoA ⇌ AMP + 2 H+ + Phosphopantetheine | cytosol | 3.6.1.9 | pgb:H744_2c0824 or nah:F5544_28270 | -
[Acyl-carrier-protein] 4'-pantetheine-phosphohydrolase | H2O + ACP ⇌ apo-ACP + 2 H+ + Phosphopantetheine | cytosol | 3.1.4.14 | vfu:vfu_B01396 | -
CoA:apo-[acyl-carrier-protein] pantetheinephosphotransferase | CoA + apo-ACP ⇌ Adenosine 3-5-bisphosphate + ACP | cytosol | 2.7.8.-, 2.7.8.7 | vaf:D1115_02725 | -
ATP:pantothenate 4'-phosphotransferase | ATP + PAN ⇌ 4-phosphopantothenate + ADP + H+ | cytosol | 2.7.1.33 | pgb:H744_2c0154 | -
(R)-4'-Phosphopantothenate:L-Cysteine Ligase | 4-phosphopantothenate + CTP + L-Cysteine → PPi + CMP + 2 H+ + (R)-4'-Phosphopantothenoyl-L-cysteine | cytosol | 6.3.2.5 | vfm:VFMJ11_0122 | -
ATP:pantothenate 4'-phosphotransferase | N-Pantothenoylcysteine + ATP ⇌ (R)-4'-Phosphopantothenoyl-L-cysteine + ADP + H+ | cytosol | 2.7.1.33 | pgb:H744_2c0154 | -
N-[(R)-4'-Phosphopantothenoyl]-L-cysteine carboxy-lyase | (R)-4'-Phosphopantothenoyl-L-cysteine + H+ → CO2 + Phosphopantetheine | cytosol | 4.1.1.36 | vfm:VFMJ11_0122 | -

Subsystem: Pantothenate and CoA biosynthesis